Glycolysis / Gluconeogenesis - Candidatus Liberibacter asiaticus gxpsy
KEGG pathway laa00010
Organism: Candidatus Liberibacter asiaticus gxpsy (Prokaryotes > Bacteria > Alphaproteobacteria > Liberibacter)
Genes are placed on KEGG's reference pathway by orthology. The organism may not use every step.
Class: Metabolism > Carbohydrate metabolism

Glycolysis is the process of converting glucose into pyruvate and generating small amounts of ATP (energy) and NADH (reducing power). It is a central pathway that produces important precursor metabolites: six-carbon compounds of glucose-6P and fructose-6P and three-carbon compounds of glycerone-P, glyceraldehyde-3P, glycerate-3P, phosphoenolpyruvate, and pyruvate. Acetyl-CoA, another important precursor metabolite, is produced by oxidative decarboxylation of pyruvate. When the enzyme genes of this pathway are examined in completely sequenced genomes, the reaction steps of three-carbon compounds from glycerone-P to pyruvate form a conserved core module, which is found in almost all organisms and which sometimes contains operon structures in bacterial genomes. Gluconeogenesis is a synthesis pathway of glucose from noncarbohydrate precursors. It is essentially a reversal of glycolysis with minor variations of alternative paths.

## Glycolysis, core module involving three-carbon compounds (module M00002, complete in this genome)
Step 1: Glycerone phosphate <=> D-Glyceraldehyde 3-phosphate. D-Glyceraldehyde 3-phosphate <=> Glycerone phosphate (R01015, EC 5.3.1.1). Catalysed by triosephosphate isomerase (TIM): WSI_00320.
Step 2: D-Glyceraldehyde 3-phosphate <=> 3-Phospho-D-glyceroyl phosphate. D-Glyceraldehyde 3-phosphate + Orthophosphate + NAD+ <=> 3-Phospho-D-glyceroyl phosphate + NADH + H+ (R01061, EC 1.2.1.12). Catalysed by glyceraldehyde 3-phosphate dehydrogenase (phosphorylating): WSI_02690.
Step 3: 3-Phospho-D-glyceroyl phosphate <=> 3-Phospho-D-glycerate. ATP + 3-Phospho-D-glycerate <=> ADP + 3-Phospho-D-glyceroyl phosphate (R01512, EC 2.7.2.3). Catalysed by phosphoglycerate kinase: WSI_02695.
Step 4: 3-Phospho-D-glycerate <=> 2-Phospho-D-glycerate. 2-Phospho-D-glycerate <=> 3-Phospho-D-glycerate (R01518, EC 5.4.2.11). Catalysed by 2,3-bisphosphoglycerate-dependent phosphoglycerate mutase: WSI_00730.
Step 5: 2-Phospho-D-glycerate <=> Phosphoenolpyruvate. 2-Phospho-D-glycerate <=> Phosphoenolpyruvate + H2O (R00658, EC 4.2.1.11). Catalysed by enolase 1/2/3: WSI_02615.
Step 6: Phosphoenolpyruvate => Pyruvate. ATP + Pyruvate <=> ADP + Phosphoenolpyruvate (R00200, EC 2.7.1.40). Catalysed by pyruvate kinase: WSI_01545.

## Pyruvate oxidation, pyruvate => acetyl-CoA (module M00307, complete in this genome)
Step 1: Pyruvate + Thiamin diphosphate => 2-(alpha-Hydroxyethyl)thiamine diphosphate. Pyruvate + Thiamin diphosphate <=> 2-(alpha-Hydroxyethyl)thiamine diphosphate + CO2 (R00014, EC 1.2.4.1). Catalysed by pyruvate dehydrogenase E1 component subunit alpha: WSI_02605; pyruvate dehydrogenase E1 component subunit beta: WSI_02600.
Step 2: 2-(alpha-Hydroxyethyl)thiamine diphosphate + Enzyme N6-(lipoyl)lysine <=> [Dihydrolipoyllysine-residue acetyltransferase] S-acetyldihydrolipoyllysine + Thiamin diphosphate (R03270, EC 1.2.4.1). Catalysed by pyruvate dehydrogenase E1 component subunit alpha: WSI_02605; pyruvate dehydrogenase E1 component subunit beta: WSI_02600.
Step 3: [Dihydrolipoyllysine-residue acetyltransferase] S-acetyldihydrolipoyllysine <=> Acetyl-CoA + Enzyme N6-(dihydrolipoyl)lysine. Acetyl-CoA + Enzyme N6-(dihydrolipoyl)lysine <=> CoA + [Dihydrolipoyllysine-residue acetyltransferase] S-acetyldihydrolipoyllysine (R02569, EC 2.3.1.12). Catalysed by pyruvate dehydrogenase E2 component (dihydrolipoyllysine-residue acetyltransferase): WSI_02595.
- Alternative to steps 1-3: Pyruvate => Acetyl-CoA. Pyruvate + CoA + NAD+ <=> Acetyl-CoA + CO2 + NADH + H+ (R00209, EC 1.2.1.104). Catalysed by pyruvate dehydrogenase E1 component subunit alpha: WSI_02605; pyruvate dehydrogenase E1 component subunit beta: WSI_02600; dihydrolipoyl dehydrogenase: WSI_02590, WSI_04605; pyruvate dehydrogenase E2 component (dihydrolipoyllysine-residue acetyltransferase): WSI_02595.
Step 4: Enzyme N6-(dihydrolipoyl)lysine <=> Enzyme N6-(lipoyl)lysine. Enzyme N6-(dihydrolipoyl)lysine + NAD+ <=> Enzyme N6-(lipoyl)lysine + NADH + H+ (R07618, EC 1.8.1.4). Catalysed by dihydrolipoyl dehydrogenase: WSI_02590, WSI_04605.

## Glycolysis (Embden-Meyerhof pathway), glucose => pyruvate (module M00001, partly present)
Step 1: alpha-D-Glucose => alpha-D-Glucose 6-phosphate. ATP + alpha-D-Glucose <=> ADP + alpha-D-Glucose 6-phosphate (R01786, EC 2.7.1.2). Catalysed by glucokinase: glk (WSI_00740).
Step 2: alpha-D-Glucose 6-phosphate <=> D-Fructose 6-phosphate. Reaction R13199. No gene is listed for this step.
Step 3: D-Fructose 6-phosphate => D-Fructose 1,6-bisphosphate. Reaction R00756 or R05805. No gene is listed for this step.
Step 4: D-Fructose 1,6-bisphosphate <=> Glycerone phosphate + D-Glyceraldehyde 3-phosphate (R01068, EC 4.1.2.13). Catalysed by fructose-bisphosphate aldolase, class I: WSI_02700.
Step 5: Glycerone phosphate <=> D-Glyceraldehyde 3-phosphate. Reaction R01015 (WSI_00320), as in step 1 of module M00002.
Step 6: D-Glyceraldehyde 3-phosphate <=> 3-Phospho-D-glyceroyl phosphate. Reaction R01061 (WSI_02690), as in step 2 of module M00002.
Step 7: 3-Phospho-D-glyceroyl phosphate <=> 3-Phospho-D-glycerate. Reaction R01512 (WSI_02695), as in step 3 of module M00002.
Step 8: 3-Phospho-D-glycerate <=> 2-Phospho-D-glycerate. Reaction R01518 (WSI_00730), as in step 4 of module M00002.
Step 9: 2-Phospho-D-glycerate <=> Phosphoenolpyruvate. Reaction R00658 (WSI_02615), as in step 5 of module M00002.
Step 10: Phosphoenolpyruvate => Pyruvate. Reaction R00200 (WSI_01545), as in step 6 of module M00002.

## Further reactions
- Oxaloacetate => Phosphoenolpyruvate. ATP + Oxaloacetate <=> ADP + Phosphoenolpyruvate + CO2 (R00341, EC 4.1.1.49). Catalysed by phosphoenolpyruvate carboxykinase (ATP): WSI_01820.
- beta-D-Glucose => beta-D-Glucose 6-phosphate. ATP + beta-D-Glucose <=> ADP + beta-D-Glucose 6-phosphate (R01600, EC 2.7.1.2). Catalysed by glucokinase: glk.
- D-Fructose 6-phosphate <=> D-Fructose 1,6-bisphosphate. Diphosphate + D-Fructose 6-phosphate <=> Orthophosphate + D-Fructose 1,6-bisphosphate (R00764, EC 2.7.1.90). Catalysed by diphosphate-dependent phosphofructokinase: WSI_00475.
- D-Glucose 1-phosphate <=> alpha-D-Glucose 6-phosphate (R00959, EC 5.4.2.2). Catalysed by phosphoglucomutase: WSI_04875.

## Modules complete in this genome
- Glycolysis, core module involving three-carbon compounds (M00002)
- Pyruvate oxidation, pyruvate => acetyl-CoA (M00307)
